727.972 (emmamglass/Bacterial_Pathogens_GENRE_Database), a genome-scale metabolic model of Haemophilus influenzae: subsystems with one or two reactions
The model file names no subsystems; reactions are grouped by the subsystem or pathway that their identifiers have in BiGG, VMH, KEGG or MetaCyc, so a group may be only a fragment of its pathway.
Gene identifiers with a prefix, such as snl:BJD96_00590, appear to be sequence matches in KEGG and can belong to other species.

- 4,4'-Diaponeurosporenic acid => Glycosyl-4,4'-diaponeurosporenoate in the cytosol. 4,4'-diaponeurosporenoate glucosyltransferase (EC 2.4.1.-), encoded by snl:BJD96_00590.
Subsystem: Carotenoid biosynthesis

- GM2 + H2O <=> N-Acetyl-beta-D-galactosamine + GM3 in the cytosol. N-Acetyl-D-galactosaminyl-(N-acetylneuraminyl)-D-galactosyl-D- glucosylceramide N-acetylhexosaminohydrolase (EC 3.2.1.52), encoded by gdj:Gdia_1396.
Subsystem: Glycosphingolipid biosynthesis - ganglio series

- UDP-N-acetylglucosamine + Undecaprenylphosphate <=> UMP + Undecaprenyl diphospho N-acetyl-glucosamine in the cytosol. Udp-N-Acetyl-D-Glucosamine:Undecaprenyl-Phosphate N-Acetyl-D-Glucosamine Phosphotransferase (EC 2.7.8.33), encoded by gur:Gura_3046 or hit:NTHI2025.
Subsystem: enterobacterial common antigen biosynthesis

- CMP-KDO + kdo2-lipid iva <=> Kdo3-lipid IVA + CMP + H+ in the cytosol. Cmp-3-Deoxy-D-Manno-Oct-2-Ulosonate:(Kdo)2-Lipid Iva 3-Deoxy-D-Manno-Oct-2-Ulosonate Transferase [(2->8) Glycosidic Bond-Forming] (EC 2.4.99.14), encoded by hhl:Halha_2401 or hor:Hore_18890 or hif:HIBPF_16270.
Subsystem: Kdo transfer to lipid IVA III (Chlamydia)

- 2-Hydroxy-5-methyl-cis,cis-muconate <=> 2-Oxo-5-methyl-cis-muconate in the cytosol. 2-Hydroxy-5-Methyl-Cis,Cis-Muconate 2-Oxo-5-Methyl-Cis-Muconate Isomerase (EC 5.3.2.-), encoded by byi:BYI23_B008580.
Subsystem: Xylene degradation

- Aminofructose 6-phosphate + ribose-5-phosphate <=> Iminoerythrose 4-phosphate + Sedoheptulose7-phosphate in the cytosol. 1-deoxy-1-imino-D-erythrose 4-phosphate synthase (EC 2.2.1.1), encoded by apv:Apar_0129 or haeg:NCTC8502_02049.
Subsystem: Biosynthesis of ansamycins

- D-fructose-6-phosphate + Glyceraldehyde3-phosphate <=> D-Erythrose4-phosphate + D-Xylulose5-phosphate in the cytosol. Transketolase, Putative (EC 2.2.1.1), encoded by apv:Apar_0129 or haeg:NCTC8502_02049.
- Glycerone-phosphate + D-Erythrose4-phosphate <=> Sedoheptulose 1,7-bisphosphate in the cytosol. Sedoheptulose 1,7-Bisphosphate D-Glyceraldehyde-3-Phosphate-Lyase (EC 4.1.2.-, 4.1.2.13), encoded by hip:CGSHiEE_00370.
Subsystem: Carbon fixation in photosynthetic organisms

- Sulfatide + H2O <=> Sulfate + H+ + Cerebroside in the cytosol. Sulfatide sulfohydrolase (EC 3.1.6.1, 3.1.6.8), encoded by brm:Bmur_0151 or vir:X953_15095.
- Cerebroside + 5-acetamido-3,5-dideoxy-D-glycero-beta-D-galacto-non-2-ulopyranosonate <=> GM4 + H2O in the cytosol. Acylneuraminyl hydrolase (EC 3.2.1.18), encoded by ooi:A6A10_02535 or fcl:A4G17_07460.
Subsystem: Sphingolipid metabolism

- L-Alanine <=> D-Alanine in the cytosol. ALAR (EC 5.1.1.1), encoded by hiz:R2866_1110.
- ATP + 2 D-Alanine => ADP + Phosphate + H+ + Ala-Ala in the cytosol. ALAALAr (EC 6.3.2.4), encoded by hiz:R2866_1261.
Subsystem: D-Alanine metabolism

- NAD + CoA + 2-Oxoglutarate <=> Succinyl-CoA + NADH + CO2 in the cytosol. 2-Oxoglutarate dehydrogenase complex (EC 1.2.1.M9, 1.2.4.2, 1.8.1.4), encoded by hif:HIBPF_05790 or hif:HIBPF_05800 or spho:C3E99_02635 or hif:HIBPF_06070.
Subsystem: superpathway of cytosolic glycolysis (plants), pyruvate dehydrogenase and TCA cycle

- Molybdopterin + ATP <=> 5'-O-{[({[(5aR,8R,9aR)-2-amino-4-oxo-6-sulfanyl-7-sulfido-3,5,5a,8,9a,10-hexahydro-4H-pyrano[3,2-g]pteridin-8-yl]methoxy}phosphinato)oxy]phosphinato}adenosine + PPi in the cytosol. ATP:molybdopterin adenylyltransferase (EC 2.7.7.75), encoded by rpne:NCTC8284_03738 or hit:NTHI0454.
- Molybdate + 5'-O-{[({[(5aR,8R,9aR)-2-amino-4-oxo-6-sulfanyl-7-sulfido-3,5,5a,8,9a,10-hexahydro-4H-pyrano[3,2-g]pteridin-8-yl]methoxy}phosphinato)oxy]phosphinato}adenosine + H+ <=> Mo-molybdopterin + H2O + AMP in the cytosol. Adenylyl-Molybdopterin:Molybdate Molybdate Transferase (Amp-Forming) (EC 2.10.1.1), encoded by masw:AM586_22585 or asr:WL1483_2535 or aai:AARI_04680 or hic:NTHIC486_01260 or iva:Isova_2221.
Subsystem: molybdenum cofactor biosynthesis

- O-Acetyl-L-serine + Selenide <=> Acetate + Selenocysteine in the cytosol. O3-Acetyl-L-serine acetate-lyase (adding hydrogen sulfide) (EC 2.5.1.47), encoded by pfla:Pflav_073950 or hit:NTHI1269 or thap:FNC98_15825.
Subsystem: superpathway of seleno-compound metabolism

- Butyryl-CoA + Acetate <=> Butyrate + Acetyl-CoA in the cytosol. Butanoyl-CoA:acetate CoA-transferase (EC 2.8.3.8), encoded by hit:NTHI0935 or hit:NTHI0934.
- 4-Hydroxybutanoate + Acetyl-CoA <=> 4-Hydroxybutyryl-CoA + Acetate in the cytosol. RXN-8889 (EC 2.8.3.-), encoded by arf:AR1Y2_2846.
Subsystem: Butanoate metabolism

- (2-Naphthyl)methanol + NAD <=> 2-Naphthaldehyde + NADH + H+ in the cytosol. Alcohol:Nad+ Oxidoreductase (EC 1.1.1.1), encoded by hiq:CGSHiGG_03525.
- 1-Naphthalenemethanol + NAD <=> 1-Naphthaldehyde + NADH + H+ in the cytosol. 1-Hydroxymethylnaphthalene:Nad+ Oxidoreductase (EC 1.1.1.1), encoded by hiq:CGSHiGG_03525.
Subsystem: Naphthalene degradation

- 3,4-Dihydroxymandelaldehyde + NADH + H+ <=> 3,4-Dihydroxyphenylethyleneglycol + NAD in the cytosol. 3,4-Dihydroxyphenylglycolaldehyde Reductase (EC 1.1.1.1), encoded by hiq:CGSHiGG_03525.
Subsystem: Tyrosine metabolism

- Retinol + NAD <=> Retinal + NADH + H+ in the cytosol. Retinol Dehydrogenase (EC 1.1.1.1, 1.1.1.105), encoded by hiq:CGSHiGG_03525.
Subsystem: Retinol metabolism

- NAD + CoA + Pyruvate <=> NADH + CO2 + Acetyl-CoA in the cytosol. Pyruvate Dehydrogenase (EC 1.2.1.-, 1.2.1.M10, 1.2.4.1), encoded by hin:HI1233 or hiw:NTHI477_00420 or spho:C3E99_02635 or hif:HIBPF_06070.
Subsystem: pyruvate fermentation to acetate and lactate I

- Toluol + NADPH + O2 + H+ => o-Cresol + H2O + NADP in the cytosol. Toluene,NADPH:oxogen oxidoreductase (2-hydroxylating) (EC 1.14.13.7), encoded by aql:BXU06_12775.
- NADPH + O2 + H+ + o-Cresol => 3-Methylcatechol + H2O + NADP in the cytosol. o-Cresol,NADPH:oxogen oxidoreductase (2-hydroxylating) (EC 1.14.13.7), encoded by aql:BXU06_12775.
Subsystem: Toluene degradation

- Penam + H2O <=> Penicilloic acid + H+ in the cytosol. Penicillin hydrolase (EC 3.5.2.6), encoded by ada:A5CPEGH6_06590.
Subsystem: Penicillin and cephalosporin biosynthesis

- 3-Oxostearoyl-CoA + NADPH + H+ <=> 3-Hydroxystearoyl-CoA + NADP in the cytosol. rxn07573 (EC 1.1.1.-), encoded by hit:NTHI0244.
Subsystem: Biosynthesis of unsaturated fatty acids

- D-Ribulose5-phosphate <=> D-Arabinose5-phosphate in the cytosol. D-Arabinose-5-Phosphate Aldose-Ketose-Isomerase (EC 5.3.1.13), encoded by hiz:R2866_0777.
Subsystem: superpathway of (Kdo)2-lipid A biosynthesis

- Estrone 3-sulfate + H2O => Estrone + Sulfate + H+ in the cytosol. Estrone 3-sulfate sulfohydrolase (EC 3.1.6.1, 3.1.6.2), encoded by brm:Bmur_0151 or vir:X953_15095.
Subsystem: Steroid hormone biosynthesis

- GDP-mannose + 6-O-phosphonato-beta-D-fructofuranose <=> Mannosylfructose 6-phosphate + GDP in the cytosol. GDP-mannose: D-fructose-6-phosphate 2-alpha-D-mannosyltransferase (EC 2.4.1.246), encoded by mey:TM49_21055.
Subsystem: mannosylfructose biosynthesis

- Acetoacetate + Succinyl-CoA <=> Succinate + Acetoacetyl-CoA in the cytosol. Succinyl-Coa:Acetoacetate Coa-Transferase (EC 2.8.3.5), encoded by bfv:C628_06315.
Subsystem: Synthesis and degradation of ketone bodies

- Ribose <=> beta-D-Ribofuranose in the cytosol. D-Ribose Pyranase (EC 5.-.-.-, 5.4.99.-, 5.4.99.62), encoded by hiq:CGSHiGG_05765.
Subsystem: ribose phosphorylation

- Acrylamide + H2O => Acrylate + NH3 in the cytosol. Acrylamidase (EC 3.5.1.4), encoded by lagg:B0E33_10030.
Subsystem: Styrene degradation

- Glycerone + Phosphoenolpyruvate => Pyruvate + Glycerone-phosphate in the cytosol. Phosphoenolpyruvate:glycerone phosphotransferase (EC 2.7.1.121), encoded by cub:BJK06_17685.
Subsystem: glycerol degradation V

- Itaconate + ATP + CoA <=> Itaconyl-CoA + ADP + Phosphate in the cytosol. Itaconate--CoA ligase (ADP-forming) (EC 6.2.1.5), encoded by hiz:R2866_1207 or hiu:HIB_13550.
Subsystem: C5-Branched dibasic acid metabolism

- ATP + Acetate <=> Acetylphosphate + ADP in the cytosol. Acetate Kinase (Ec:2.7.2.1) (EC 2.7.2.15), encoded by hiu:HIB_13620.
- Phosphate + Acetyl-CoA <=> CoA + Acetylphosphate in the cytosol. Acetyl-Coa:Phosphate Acetyltransferase (EC 2.3.1.8), encoded by hiu:HIB_13610.
Subsystem: Taurine and hypotaurine metabolism

- NH3 + Toxopyrimidine => (4-amino-2-methylpyrimidin-5-yl)methanaminium + H2O + H+ in the cytosol. 4-amino-5-aminomethyl-2-methylpyrimidine aminohydrolase (EC 3.5.99.2), encoded by hia:H733_0251.
Subsystem: base-degraded thiamine salvage

- H+ + Malonyl-CoA => CO2 + Acetyl-CoA in the cytosol. Malonyl-CoA Decarboxylase (EC 4.1.1.9), encoded by sme:SMa0151.
- 3-Hydroxypropanoyl-CoA <=> Acrylyl-CoA + H2O in the cytosol. 3-Hydroxypropionyl-CoA hydro-lyase (EC 4.2.1.116, 4.2.1.17), encoded by dex:HWD60_13890.
Subsystem: beta-Alanine metabolism

- H+ + H2CO3 <=> H2O + CO2 in the cytosol. Carbonic acid hydro-lyase (EC 4.2.1.1), encoded by hin:HI1301.
Subsystem: cyanate degradation

- 2-Oxepanone + H2O => 6-Hydroxyhexanoate + H+ in the cytosol. epsilon-Caprolactone lactonohydrolase (EC 3.1.1.-, 3.1.1.17), encoded by kphy:AOZ06_24390 or lmoi:VV02_08280.
Subsystem: Caprolactam degradation

- ATP + Dephospho-CoA <=> 2'-(5''-triphosphoribosyl)-3'-dephospho-CoA + Adenine in the cytosol. Atp:3'-Dephospho-Coa 5-Triphosphoribosyltransferase (EC 2.4.2.52, 2.7.8.25), encoded by hie:R2846_0626.
Subsystem: citrate lyase activation

- Apoprotein + Lipoyl-ACP <=> H+ + ACP + Protein N6-(lipoyl)lysine in the cytosol. lipoyl-[acp]:protein N6-lipoyltransferase (EC 2.3.1.181), encoded by hit:NTHI0034.
- Apoprotein + Octanoyl-ACP <=> Protein N6-(octanoyl)lysine + H+ + ACP in the cytosol. octanoyl-[acp]:protein N6-octanoyltransferase (EC 2.3.1.181), encoded by hit:NTHI0034.
Subsystem: Lipoic acid metabolism

- H2O + (R)-Prunasin <=> Mandelonitrile + ALPHA-D-GLUCOSE in the cytosol. (R)-Prunasin beta-D-glucohydrolase (EC 3.2.1.118), encoded by now:GBF35_11770 or noa:BKM31_32915.
- (R)-Prunasin + ALPHA-D-GLUCOSE <=> (R)-Amygdalin + H2O in the cytosol. amygdalin beta-glucosidase (EC 3.2.1.117), encoded by now:GBF35_11770 or noa:BKM31_32915.
Subsystem: Cyanoamino acid metabolism

- beta-D-Glucosyl-2-coumarinate + H2O <=> 2-Coumarinate + beta-D-Glucose in the cytosol. Beta-D-Glucosyl-2-Coumarinate Glucohydrolase (EC 3.2.1.21), encoded by now:GBF35_11770 or noa:BKM31_32915.
Subsystem: Phenylpropanoid biosynthesis

- tRNA + DMAPP <=> tRNA containing 6-isopentenyladenosine + PPi in the cytosol. delta2-isopentenyl-diphosphate:tRNA isopentenyltransferase (EC 2.5.1.75), encoded by hiu:HIB_00610.
Subsystem: Zeatin biosynthesis

- 3-Hydroxybutanoyl-CoA <=> H2O + Crotonyl-CoA in the cytosol. Atech2 (EC 4.2.1.119, 4.2.1.17, 4.2.1.55), encoded by dex:HWD60_13890.
Subsystem: unsaturated, even numbered fatty acid beta-oxidation

- 11 NADPH + S-Adenosyl-L-methionine + Acetyl-CoA + 18 H+ + 8 Malonyl-CoA => Dihydromonacolin L + 6 H2O + 11 NADP + 9 CoA + 8 CO2 + S-Adenosyl-homocysteine in the cytosol. Acyl-Coa:Malonyl-Coa C-Acyltransferase (Decarboxylating, Oxoacyl- And Enoyl-Reducing, Thioester-Hydrolysing) (EC 2.3.1.161), no gene assigned.
Subsystem: lovastatin biosynthesis

- ADP + H+ => ATP + PAN in the cytosol. type III pantothenate kinase (EC 2.7.1.33), no gene assigned.
Subsystem: superpathway of coenzyme A biosynthesis III (mammals)

- Pyruvate + L-Tryptophan => L-Alanine in the cytosol. rxn46162_c (EC 2.6.1.99), no gene assigned.
Subsystem: indolmycin biosynthesis

- ATP + ocdca + ACP <=> PPi + AMP + H+ + Stearoyl-[acyl-carrier protein] in the cytosol. long-chain-fatty-acid-[acyl-carrier-protein] ligase (18:0), no gene assigned.
Subsystem: heptadecane biosynthesis

- L-Cysteine <=> H2S + (2R)-2-azaniumyl-4-{[(2R)-2-azaniumyl-2-carboxylatoethyl]sulfanyl}butanoate in the cytosol. rxn45238_c, no gene assigned.
Subsystem: hydrogen sulfide biosynthesis II (mammalian)

- Glycerol-3-phosphate + Stearoyl-[acyl-carrier protein] <=> ACP + 1-octadecanoyl-sn-glycerol 3-phosphate in the cytosol. glycerol-3-phosphate acyltransferase (C18:0), no gene assigned.
Subsystem: oleate biosynthesis III (cyanobacteria)